1735.14 (emmamglass/ProbioticsAndWomensHealth): Fatty acid biosynthesis
Organism: Holdemanella biformis
8 reactions and 4 genes.
The model file names no subsystems; reactions are grouped by the subsystem or pathway that their identifiers have in BiGG, VMH, KEGG or MetaCyc, so a group may be only a fragment of its pathway.
The model names genes by KEGG entries, such as euc:EC1_01390. These are probably homologs, not this organism's own genes.

reaction | equation | compartment | EC | gene rule | PMID
rxn31257_c: (3R)-3-Hydroxypalmitoyl-[acyl-carrier-protein]:NADP+ oxidoreductase | R-3-hydroxypalmitoyl-acyl-carrierprotein- + NADP + 2 H+ <=> 3-oxohexadecanoyl-acp + NADPH | cytosol | 1.1.1.100, 2.3.1.85, 2.3.1.86 | euc:EC1_01390 | -
rxn38489_c: 3-Oxo-Dodecanoyl-[Acyl-Carrier Protein] Reductase | D-3-Hydroxydodecanoyl-[acp] + NADP <=> 3-oxododecanoyl-acp + NADPH | cytosol | 1.1.1.100, 2.3.1.85, 2.3.1.86 | euc:EC1_01390 | -
rxn31255_c: (3R)-3-Hydroxydecanoyl-[acyl-carrier-protein]:NADP+ oxidoreductase | (R)-3-Hydroxydecanoyl-[acyl-carrier protein] + NADP <=> 3-oxodecanoyl-acp + NADPH + H+ | cytosol | 1.1.1.100, 2.3.1.85, 2.3.1.86 | euc:EC1_01390 | -
rxn31254_c: (3R)-3-Hydroxybutanoyl-[acyl-carrier protein]:NADP+ oxidoreductase | (R)-3-Hydroxybutanoyl-[acyl-carrier protein] + NADP <=> Acetoacetyl-ACP + NADPH | cytosol | 1.1.1.100, 2.3.1.85, 2.3.1.86 | euc:EC1_01390 | -
rxn38492_c: 3-Oxo-Meristoyl-[Acyl-Carrier Protein] Reductase | HMA + NADP <=> 3-oxotetradecanoyl-acp + NADPH | cytosol | 1.1.1.100, 2.3.1.85, 2.3.1.86 | euc:EC1_01390 | -
rxn31256_c: (3R)-3-Hydroxyoctanoyl-[acyl-carrier-protein]:NADP+ oxidoreductase | (R)-3-Hydroxyoctanoyl-[acyl-carrier protein] + NADP <=> 3-oxooctanoyl-acp + NADPH + H+ | cytosol | 1.1.1.100, 2.3.1.85, 2.3.1.86 | euc:EC1_01390 | -
rxn38484_c: 3-Hydroxyhexanoyl-[Acyl-Carrier Protein] Reductase | D-3-Hydroxyhexanoyl-[acp] + NADP <=> 3-Oxohexanoyl-[acp] + NADPH | cytosol | 1.1.1.100, 2.3.1.85, 2.3.1.86 | euc:EC1_01390 | -
rxn37337_c: Acyl-Coenzyme A Ligase | Palmitate + ATP + CoA => Palmitoyl-CoA + PPi + AMP + H+ | cytosol | 6.2.1.3 | pih:UB51_18945 or cdy:F3K33_18190 or bgm:CAL15_20670 | -